One subsystem of reconA (resendislab/Modeling_Heterogeneity_Cancer_Metabolism_MICOM), a genome-scale metabolic model of Homo sapiens: 9 reactions and 6 genes.

reaction | equation | compartment | EC | gene rule | PMID
arginine decarboxylase (m) | H+ + L-argininium(1+) -> CO2 + agmatinium(2+) | mitochondrion | 4.1.1.19 | AZIN2 [HGNC:29957] | 14752610
agmatinase (m) | H2O + agmatinium(2+) -> 1,4-butanediammonium + Urea | mitochondrion | 3.5.3.11 | AGMAT [HGNC:18407] | 11804860, 11914032, 15028567, 15465778
L-glutamate 5-semialdehyde dehydratase, reversible, mitochondrial | L-glutamic 5-semialdehyde -> H+ + H2O + 1-pyrroline-5-carboxylate | mitochondrion | - | - | -
pyrroline-5-carboxylate reductase (m) | 2 H+ + NADPH(4-) + 1-pyrroline-5-carboxylate -> NADP(3-) + L-proline | mitochondrion | 1.5.1.2 | PYCR1 [HGNC:9721] | -
trans-4-Hydroxy-L-proline:NADP+ 5-oxidoreductase Arginine and proline metabolism EC:1.5.1.2 | NADP(3-) + trans-4-hydroxy-L-proline -> 2 H+ + NADPH(4-) + (3R,5S)-1-pyrroline-3-hydroxy-5-carboxylic acid | mitochondrion | 1.5.1.2 | PYCR2 [HGNC:30262] or PYCR1 [HGNC:9721] | 12514185, 3768405, 6250440, 675382
trans-4-Hydroxy-L-proline:NAD+ 5-oxidoreductase Arginine and proline metabolism EC:1.5.1.2 | NAD(1-) + trans-4-hydroxy-L-proline <-> 2 H+ + NADH(2-) + (3R,5S)-1-pyrroline-3-hydroxy-5-carboxylic acid | mitochondrion | 1.5.1.2 | PRODH2 [HGNC:17325] | 12514185, 3768405, 6250440, 675382
proline oxidase (NAD), mitochondrial | NAD(1-) + L-proline -> 2 H+ + NADH(2-) + 1-pyrroline-5-carboxylate | mitochondrion | 1.5.1.2, 1.5.99.8 | - | 10192398
Proline dehydrogenase (m) | FAD + L-proline -> H+ + FADH2(2-) + 1-pyrroline-5-carboxylate | mitochondrion | 1.5.99.8 | PRODH [HGNC:9453] | 10192398
trans-4-Hydroxy-L-proline:NADP+ 5-oxidoreductase Arginine and proline metabolism EC:1.5.1.2 | NADP(3-) + trans-4-hydroxy-L-proline <-> 2 H+ + NADPH(4-) + (3R,5S)-1-pyrroline-3-hydroxy-5-carboxylic acid | cytoplasm | 1.5.1.2 | PYCR2 [HGNC:30262] or PYCR1 [HGNC:9721] | 12514185, 3768405, 6250440, 675382

Genes: AGMAT, AZIN2, PYCR1, PRODH, PRODH2, PYCR2

Subsystem: Arginine and Proline Metabolism